AGORA2 Streptococcus agalactiae CCUG 44140, a genome-scale metabolic model of Streptococcus agalactiae CCUG 44140: subsystems with one or two reactions

- 2-Hydroxymuconate ⇌ 4-Oxalocrotonate in the cytosol. 4-oxalocrotonate tautomerase (EC 5.3.2.6), encoded by SAG0073_RS114730.
Subsystem: Benzoate degradation

- ATP + Dimethylallyl diphosphate + H+ ⇌ Isopentenyladenosine-5-triphosphate + Diphosphate in the cytosol. 2-Isopentenyl-diphosphate:ATP delta2-isopentenyltransferase, encoded by SAG0073_RS120105 or folP [WP_000690157.1].
- ADP + Dimethylallyl diphosphate + H+ ⇌ Isopnetenyladenosine-5-diphosphate + Diphosphate in the cytosol. 2-Isopentenyl-diphosphate:ADP delta2-isopentenyltransferase, encoded by SAG0073_RS120105 or folP [WP_000690157.1].
Subsystem: Zeatin biosynthesis

- (Hydroxymethylphenyl)succinyl-CoA + NAD+ ⇌ Benzoylsuccinyl-CoA + H+ + NADH in the cytosol. (3S)-3-Hydroxyacyl-CoA:NAD+ oxidoreductase, encoded by SAG0073_RS116490.
- 4-Methylmuconolactone ⇌ 3-Methylmuconolactone in the cytosol. 4-Carboxymethyl-4-methylbut-2-en-1,4-olide methylmutase, encoded by WP_001182532.1.
Subsystem: Toluene degradation

- 3-hydroxypropanoyl-CoA(4-) ⇌ H2O + acryloyl-CoA(4-) in the cytosol. 3-Hydroxypropionyl-CoA hydro-lyase, encoded by WP_000667365.1.
Subsystem: Carbon fixation pathways in prokaryotes

- 4-nitrophenyl phosphate(2-) + H2O → H+ + phosphate + 4-Hydroxynitrobenzene, p-Nitrophenol in the cytosol. 4-Nitrophenyl phosphate phosphohydrolase (EC 3.1.3.1, 3.1.3.2, 3.1.3.41), encoded by QOR44_RS06790 [WP_000721261.1].
- Benzaldehyde cyanohydrin ⇌ Benzaldehyde + hydrogen cyanide in the cytosol. Mandelonitrile benzaldehyde-lyase, encoded by WP_000934329.1.
Subsystem: Aminobenzoate degradation

- Apigenin 7-O-beta-D-glucoside + UDP-apiose ⇌ Apigenin 7-O-[beta-D-apiosyl-(1->2)-beta-D-glucoside] + H+ + UDP in the cytosol. UDP-apiose:apigenin 7-O-beta-D-glucoside 2-O-beta-D-apiofuranosyltransferase, encoded by SAG0073_RS119435.
- Digalacturonate + H2O ⇌ 2 D-Galacturonate in the cytosol. Digalacturonate hydrolase, encoded by SAG0073_RS111965.
Subsystem: Plant polysaccharide degradation

- CMP-N-acetyl-beta-neuraminate(2-) + alpha-N-acetylneuraminosyl-(2->3)-beta-D-galactosyl-(1->4)-beta-D-glucosylceramide(1-) ⇌ CMP + GD3 + H+ in the cytosol. CMP-N-acetylneuraminate:alpha-N-acetylneuraminyl-2,3-beta-D-galactoside alpha-2,8-N-acetylneuraminyltransferase, encoded by SAG0073_RS118515.
- alpha-N-Acetylneuraminyl-2,3-beta-D-galactosyl-R + CMP-N-acetyl-beta-neuraminate(2-) ⇌ alpha-N-Acetylneuraminyl-2,8-alpha-N-acetylneuraminyl-2,3-beta-D- galactosyl-R + CMP + H+ in the cytosol. CMP-N-acetylneuraminate:alpha-N-acetylneuraminyl-2,3-beta-D-galactoside alpha-2,8-N-acetylneuraminyltransferase, encoded by SAG0073_RS118515.
Subsystem: N-glycan degradation

- Holocarboxylase (biotin covalent bound to Lys residue of apoC) + ATP + Bicarbonate → ADP + Carboxybiotin-carboxyl-carrier protein + H+ + phosphate in the cytosol. biotin-carboxyl-carrier-protein:carbon-dioxide ligase (ADP-forming), encoded by (SAG0073_RS119200 and SAG0073_RS119210 and SAG0073_RS113625 and unknown gene) or WP_001084004.1.
- S-Adenosyl-L-methionine + Dethiobiotin + Sulfur → Biotin + 5-Deoxyadenosine + H+ + L-methionine in the cytosol. Biotin synthase (EC 2.8.1.6), encoded by 1105265.3.391.peg.
Subsystem: Biotin metabolism

- Biuret + H2O ⇌ Allophanate + Ammonium in the cytosol. biuret amidohydrolase, encoded by SAG0073_RS118040 or SAG0073_RS112100 or WP_000594936.1 or def [WP_001272875.1].
- Biuret + H2O + H+ ⇌ CO2 + Ammonium + Urea in the cytosol. Biuret amidohydrolase, encoded by SAG0073_RS112100 or SAG0073_RS118040 or WP_000594936.1 or def [WP_001272875.1].
Subsystem: Atrazine degradation

- (3S)-Citryl-CoA ⇌ Acetyl-CoA + H+ + Oxaloacetate in the cytosol. (3S)-citryl-CoA oxaloacetate-lyase (acetyl-CoA-forming), encoded by WP_000134317.1 or SAG0073_RS117145.
- 2-Oxobutanoate + CO2 ⇌ H+ + Methyloxaloacetate in the cytosol. methyloxaloacetate carboxy-lyase (2-oxobutanoate-forming), encoded by WP_000348826.1 or SAG0073_RS118080.
Subsystem: C5-branched dibasic acid metabolism

- 25(S)-trihydroxycoprostanoyl-CoA + NAD+ ⇌ 3a,7a-Dihydroxy-5b-24-oxocholestanoyl-CoA + H+ + NADH in the cytosol. 3alpha,7alpha,24-trihydroxy-5beta-cholestanoyl-CoA oxidoreductase (NAD), encoded by SAG0073_RS116490.
Subsystem: Steroid metabolism

- L-Glutamyl-tRNA(Glu) + H+ + NADPH → L-Glutamate 1-semialdehyde + NADP+ + tRNA (Glu) in the cytosol. glutamyl-tRNA reductase (EC 1.2.1.70), no gene assigned.
- ATP + L-glutamate + tRNA (Glu) → AMP + L-Glutamyl-tRNA(Glu) + Diphosphate in the cytosol. Glutamyl-tRNA synthetase (EC 6.1.1.17), encoded by SAG0073_RS115525.
Subsystem: tRNA Charging

- H2O + sphingomyelin betaine → choline phosphate(1-) + N-acylsphingosine + H+ in the cytosol. Sphingomyelin Phosphodiesterase (EC 3.1.4.12), encoded by SAG0073_RS111880 or WP_000033919.1.
Subsystem: Sphingolipid metabolism

- 3a,7a-Dihydroxy-5b-24-oxocholestanoyl-CoA + CoA → chenodeoxycholoyl coenzyme a + Propanoyl-CoA in the cytosol. Propanoyl Coenzyme A C-Acyltransferase cytosolic, encoded by WP_000136506.1.
- NAD+ + 5beta-cholestane-3alpha,7alpha,26-triol ⇌ H+ + NADH + 3alpha,7alpha-dihydroxy-5beta-cholestan-26-al in the cytosol. Alcohol Dehydrogenase Bile Acid Biosynthesis, encoded by SAG0073_RS114940 or SAG0073_RS114935 or QOR44_RS07990 [WP_001200719.1].
Subsystem: Bile acid synthesis

- H2O + Isochorismate → 2,3-Dihydro-2,3-dihydroxybenzoate + Pyruvate in the cytosol. isochorismatase (EC 3.3.2.1), encoded by WP_000128173.1 or SAG0073_RS116555 or WP_000158740.1.
Subsystem: Biosynthesis of siderophore group nonribosomal peptides

- CTP + 3-Deoxy-D-manno-2-octulosonate → CMP-3-deoxy-D-manno-octulosonate + Diphosphate in the cytosol. 3-deoxy-manno-octulosonate cytidylyltransferase (EC 2.7.7.38), encoded by SAG0073_RS112010 or WP_000664688.1.
- dTDP-4-dehydro-6-deoxy-L-mannose(2-) + H+ + NADPH ⇌ dTDP-L-rhamnose + NADP+ in the cytosol. dTDP-4-dehydrorhamnose reductase, reversible (EC 1.1.1.133), encoded by SAG0073_RS117580 or SAG0073_RS117580.
Subsystem: Lipopolysaccharide biosynthesis

- Protein serine ⇌ [Protein]-D-serine in the cytosol. [Protein]-L-serine epimerase, encoded by racE [WP_000378351.1] or SAG0073_RS116830.
- ATP + Protein histidine → ADP + H+ + Protein N-pros-phosphohistidine in the cytosol. ATP:protein-L-histidine N(pi)-phosphotransferase, encoded by SAG0073_RS114230 or WP_000047534.1.
Subsystem: Histone phosphorylation

- cis-2-Methyl-5-isopropylhexa-2,5-dienal + H2O + NAD+ ⇌ cis-2-Methyl-5-isopropylhexa-2,5-dienoic acid + 2 H+ + NADH in the cytosol. cis-2-Methyl-5-isopropylhexa-2,5-dienal dehydrogenase, encoded by WP_000542448.1 or SAG0073_RS112720.
- H2O + NAD+ + trans-2-Methyl-5-isopropylhexa-2,5-dienal ⇌ 2 H+ + NADH + trans-2-Methyl-5-isopropylhexa-2,5-dienoic acid in the cytosol. trans-2-Methyl-5-isopropylhexa-2,5-dienal dehydrogenase, encoded by WP_000542448.1 or SAG0073_RS112720.
Subsystem: Limonene and pinene degradation

- H2O + N-Methyl-2-oxoglutaramate ⇌ 2-Oxoglutarate + methylammonium in the cytosol. N-Methyl-2-oxoglutaramate methylamidohydrolase, encoded by WP_000824603.1 or WP_000392202.1 or WP_017645999.1.
Subsystem: Primary amine metabolism

- ITP(3-) + Oxaloacetate → CO2 + IDP(3-) + Phosphoenolpyruvate in the cytosol. ITP oxaloacetate carboxy lyase adding ITP phosphoenolpyruvate forming, irreversible, encoded by WP_000595814.1 or SAG0073_RS114665.
Subsystem: Citric acid cycle

- H+ + Oxaloacetate → CO2 + Pyruvate in the cytosol. Oxaloacetate Decarboxylase (EC 1.1.1.38, 1.1.1.40, 4.1.1.-, 4.1.1.3), encoded by WP_000348826.1 or SAG0073_RS118080.
- ATP + D-glycerate → 3-Phospho-D-glycerate + ADP + H+ in the cytosol. ATP:(R)-Glycerate 3-Phosphotransferase Ec:2.7.1.31, encoded by WP_000869908.1 or SAG0073_RS112620 or SAG0073_RS0110605 or SAG0073_RS113445.
Subsystem: Unassigned

- (Z)-Phenylacetaldehyde oxime ⇌ Benzyl cyanide + H2O in the cytosol. (Z)-phenylacetaldehyde-oxime hydro-lyase, encoded by WP_000625941.1 or SAG0073_RS116435.
Subsystem: Cyanoamino acid metabolism

- H2O + Diphosphate → H+ + 2 phosphate in the cytosol. Inorganic Diphosphatase (EC 3.6.1.1), encoded by QOR44_RS06870 [WP_000036019.1] or SAG0073_RS117715.
Subsystem: Oxidative phosphorylation

- ATP + Lipoate ⇌ lipoyl-AMP(1-) + Diphosphate in the cytosol. RE1944 (EC 2.3.1.65), encoded by SAG0073_RS113875 or SAG0073_RS114625.
Subsystem: Lipoate metabolism

- H2O + Se-Adenosylselenohomocysteine → Adenosine + Selenohomocysteine in the cytosol. Se-Adenosylselenohomocysteine Hydrolase (EC 3.3.1.1), encoded by SAG0073_RS116555 or WP_000128173.1 or WP_000158740.1.
- ATP + H+ + selenate → Adenylylselenate + Diphosphate in the cytosol. Selenate Adenylyltransferase (EC 2.7.7.4), encoded by neuA [WP_000802354.1].
Subsystem: Selenoamino acid metabolism

- 2 H+ + 2 superoxide → Hydrogen peroxide + O2 in the cytosol. Superoxide Dismutase (EC 1.15.1.1), encoded by SAG0073_RS113420.
- Hydrogen peroxide + Reduced thioredoxin → 2 H2O + Oxidized thioredoxin in the cytosol. hydrogen peroxide reductase (thioredoxin) (EC 1.11.1.7), encoded by SAG0073_RS116305.
Subsystem: ROS detoxification

- H2O + Hypotaurine + NAD+ ⇌ H+ + NADH + Taurine in the cytosol. Hypotaurine:NAD+ Oxidoreductase, encoded by WP_000043877.1.
- L-arginine + Taurine ⇌ Ornithine + Taurocyamine in the cytosol. L-arginine:taurine amidinotransferase, encoded by fsa [WP_000873297.1] or SAG0073_RS116145 or SAG0073_RS115780 or SAG0073_RS111605.
Subsystem: Taurine and hypotaurine metabolism

- ATP + Dephospho-CoA + H+ ⇌ Adenine + 2-(5-triphosphoribosyl)-3-dephospho-CoA in the cytosol. triphosphoribosyl-dephospho-CoA synthase, encoded by upp [WP_000514490.1] or SAG0073_RS117880 or SAG0073_RS116900 or QOR44_RS02145 [WP_000156042.1].
- H2O + Peptide-L-methionine + Oxidized thioredoxin ⇌ Peptide-L-methionine (R)-S-oxide + Reduced thioredoxin in the cytosol. Peptide-methionine thioredoxin-disulfide S-oxidoreductase, encoded by SAG0073_RS113980.
Subsystem: Others

- N-[(R)-pantothenoyl]-L-cysteinate + ATP ⇌ N-((R)-4-Phosphopantothenoyl)-L-cysteine + ADP + H+ in the cytosol. ATP:Pantothenate 4-Phosphotransferase (EC 2.7.1.33), encoded by SAG0073_RS114065.
Subsystem: CoA catabolism